blankName (saracardoso/Metabolic_Models): Transport reactions (part 15 of 21)
Organism: Homo sapiens
4034 reactions and 586 genes.

2849. Transport of 6-Trans-Leukotriene B4, Active Transport
   6-trans-LTB4 [cytosol] + ATP [cytosol] + H2O [cytosol] -> ADP [cytosol] + H+ [cytosol] + Pi [cytosol] + 6-trans-LTB4 [extracellular]
   Evidence: PMID 7966417

2850. Transport of Cis, Cis-11, 14-Eicosadienoyl Coenzyme A, Active Transport
   ATP [cytosol] + H2O [cytosol] + Cis,Cis-11,14-Eicosadienoic Acid [cytosol] -> ADP [cytosol] + H+ [cytosol] + Pi [cytosol] + Cis,Cis-11,14-Eicosadienoic Acid [extracellular]
   Evidence: PMID 24653705, 9831619, 5555776, 23104810

2851. Transport of Cis, Cis-11, 14-Eicosadienoyl Coenzyme A, Diffusion
   Cis,Cis-11,14-Eicosadienoic Acid [cytosol] -> Cis,Cis-11,14-Eicosadienoic Acid [extracellular] Closed in the default model.

2852. Transport of Androsterone Sulfate
   androsterone sulfate [cytosol] <-> androsterone sulfate [extracellular]
   Evidence: PMID 20649839, 16317684

2853. Transport of 5, 12, 20-Trihete, Active Transport
   5,12,20-TriHETE [cytosol] + ATP [cytosol] + H2O [cytosol] -> ADP [cytosol] + H+ [cytosol] + Pi [cytosol] + 5,12,20-TriHETE [extracellular]
   Evidence: PMID 7966417 Closed in the default model.

2854. Transport of Leukotriene B5, Active Transport
   ATP [cytosol] + H2O [cytosol] + leukotriene B5 [cytosol] -> ADP [cytosol] + H+ [cytosol] + Pi [cytosol] + leukotriene B5 [extracellular]
   Evidence: PMID 7966417

2855. Intracellular Transport of Cortisone
   cortisone [endoplasmic reticulum] -> cortisone [cytosol]
   Evidence: PMID 20649839, 16317684 Closed in the default model.

2856. Extracellular Transport of Cortisone
   cortisone [cytosol] <-> cortisone [extracellular]
   Evidence: PMID 20649839, 16317684

2857. Transport of Dodecanedioic Acid by FATP
   ATP [cytosol] + H2O [cytosol] + Dodecanedioic Acid [cytosol] -> ADP [cytosol] + H+ [cytosol] + Pi [cytosol] + Dodecanedioic Acid [extracellular]
   Evidence: PMID 24653705, 9831619, 5555776, 23104810 Closed in the default model.

2858. Transport of Dodecanedioic Acid by Diffusion
   Dodecanedioic Acid [cytosol] <-> Dodecanedioic Acid [extracellular]

2859. Transport of N-Formimidoyl-L-Glutamate
   N-formimino-L-glutamate [cytosol] <-> N-formimino-L-glutamate [extracellular]

2860. Transport of Galactitol
   galactitol [cytosol] <-> galactitol [extracellular]

2861. Transport of Glycerol-2-Phosphate
   2 H+ [cytosol] + Glycerol 2-Phosphate [cytosol] -> 2 H+ [extracellular] + Glycerol 2-Phosphate [extracellular] Closed in the default model.

2862. Transport of Methylmalonate, Antiport with Phsophate
   methylmalonate [cytosol] + Pi [extracellular] -> Pi [cytosol] + methylmalonate [extracellular]
   Evidence: PMID 18213522 Closed in the default model.

2863. Transport of Hexadecanediocacid by FATP
   ATP [cytosol] + H2O [cytosol] + Hexadecanediocacid [cytosol] -> ADP [cytosol] + H+ [cytosol] + Pi [cytosol] + Hexadecanediocacid [extracellular]
   Evidence: PMID 24653705, 9831619, 5555776, 23104810

2864. Transport of Hexadecanediocacid by Diffusion
   Hexadecanediocacid [cytosol] -> Hexadecanediocacid [extracellular]
   Evidence: PMID 10331655, 11478366 Closed in the default model.

2865. Transport of Homogentisate
   homogentisate [cytosol] <-> homogentisate [extracellular]

2866. Transport of Homocitrulline
   Homocitrulline [cytosol] <-> Homocitrulline [extracellular]

2867. 3- (3-Hydroxyphenyl)Propionate Transport via Proton Symport, Reversible into Caco 2 Cells
   H+ [extracellular] + 3-(3-Hydroxy-Phenyl)Propionate [extracellular] <-> H+ [cytosol] + 3-(3-Hydroxy-Phenyl)Propionate [cytosol]
   Evidence: PMID 15479001, 12663291, 12739169

2868. Transport of Hexanoate, Peroxisome
   hexanoyl-CoA [peroxisome] -> hexanoyl-CoA [cytosol] Closed in the default model.

2869. MAR00169
   hexanoyl-CoA [cytosol] <-> hexanoyl-CoA [mitochondria]
   Genes: DBI

2870. Transport of Hexanoate, Cytosol
   hexanoyl-CoA [cytosol] <-> hexanoyl-CoA [extracellular]

2871. Transport of W-Carboxy Leukotriene B4, Active Transport
   20-COOH-LTB4 [cytosol] + ATP [cytosol] + H2O [cytosol] -> ADP [cytosol] + H+ [cytosol] + Pi [cytosol] + 20-COOH-LTB4 [extracellular]
   Evidence: PMID 7966417 Closed in the default model.

2872. Transport of W-Hydroxyl Leukotriene B4, Intracellular Transport
   20-OH-LTB4 [endoplasmic reticulum] + ATP [endoplasmic reticulum] + H2O [endoplasmic reticulum] -> 20-OH-LTB4 [cytosol] + ADP [endoplasmic reticulum] + H+ [endoplasmic reticulum] + Pi [endoplasmic reticulum]
   Evidence: PMID 7966417 Closed in the default model.

2873. Transport of W-Hydroxyl Leukotriene B4, Active Transport
   20-OH-LTB4 [cytosol] + ATP [cytosol] + H2O [cytosol] -> ADP [cytosol] + H+ [cytosol] + Pi [cytosol] + 20-OH-LTB4 [extracellular]
   Evidence: PMID 7966417 Closed in the default model.

2874. Transport of L-Pipecolic Acid by Sodium Symport, Extracellular
   Na+ [cytosol] + L-pipecolate [cytosol] <-> Na+ [extracellular] + L-pipecolate [extracellular]
   Evidence: PMID 7464982

2875. Transport of L-Pipecolic Acid by Sodium Symport, Intracellular
   Na+ [cytosol] + L-pipecolate [cytosol] <-> L-pipecolate [peroxisome] + Na+ [peroxisome]
   Evidence: PMID 7464982

2876. Transport of Lathosterol, Energy Dependant
   ATP [cytosol] + H2O [cytosol] + lathosterol [cytosol] -> ADP [cytosol] + H+ [cytosol] + Pi [cytosol] + lathosterol [extracellular]

2877. Transport of Lathosterol, Diffusion
   lathosterol [cytosol] -> lathosterol [extracellular] Closed in the default model.

2878. Transport of (R)-Mevalonate
   (R)-mevalonate [cytosol] <-> (R)-mevalonate [extracellular]
   Evidence: PMID 3643925

2879. Transport of N- (Omega)-Hydroxyarginine, Diffusion
   N-(omega)-hydroxyarginine [cytosol] -> N-(omega)-hydroxyarginine [extracellular] Closed in the default model.

2880. Transport of Phenylacetate by Diffusion
   phenylacetate [cytosol] <-> phenylacetate [extracellular]

2881. Transport of Erythro-5-Hydroxy-L-Lysinium, Diffusion
   L-hydroxylysine [cytosol] <-> L-hydroxylysine [extracellular]

2882. Transport of O-Phospho-L-Serine, Diffusion
   3-phosphoserine [cytosol] <-> 3-phosphoserine [extracellular]

2883. Transport of L-Saccharopinate, Intracellular
   saccharopine [cytosol] -> saccharopine [mitochondria] Closed in the default model.

2884. Transport of L-Saccharopinate, Extracellular
   saccharopine [cytosol] -> saccharopine [extracellular] Closed in the default model.

2885. Transport of Sebacic Acid by Diffusion
   Sebacicacid [cytosol] <-> Sebacicacid [extracellular]
   Evidence: PMID 20086080, 16829065, 19801636, 10446294

2886. Transport of Suberic Acid by Diffusion
   Suberic Acid [cytosol] <-> Suberic Acid [extracellular]
   Evidence: PMID 20086080, 16829065, 19801636, 10446294

2887. Transport of Cis-5, 8-Tetradecadienoic Acid, Active Transport
   ATP [cytosol] + H2O [cytosol] + Cia-5,8, Tetradecadienoic Acid [cytosol] -> ADP [cytosol] + H+ [cytosol] + Pi [cytosol] + Cia-5,8, Tetradecadienoic Acid [extracellular]
   Evidence: PMID 24653705, 9831619, 5555776, 23104810 Closed in the default model.

2888. Transport of Cis-5, 8-Tetradecadienoic Acid, Diffusion
   Cia-5,8, Tetradecadienoic Acid [cytosol] -> Cia-5,8, Tetradecadienoic Acid [extracellular] Closed in the default model.

2889. Transport of L-Threonate by Active Transport
   ATP [cytosol] + H2O [cytosol] + threonate [cytosol] -> ADP [cytosol] + H+ [cytosol] + Pi [cytosol] + threonate [extracellular]
   Evidence: PMID 10420182 Closed in the default model.

2890. Transport of Urocanate
   urocanate [cytosol] <-> urocanate [extracellular]

2891. Transport of W-Hydroxyl Arachidonic Acid, Intracellular
   10-HETE [endoplasmic reticulum] + ATP [endoplasmic reticulum] + H2O [endoplasmic reticulum] -> 10-HETE [cytosol] + ADP [endoplasmic reticulum] + H+ [endoplasmic reticulum] + Pi [endoplasmic reticulum]
   Evidence: PMID 24653705, 9831619, 5555776, 23104810 Closed in the default model.

2892. Transport of Acetyl Isoleucine, Intracellular
   Acetyl Isoleucine (Chemspider Id: 9964364) [mitochondria] -> Acetyl Isoleucine (Chemspider Id: 9964364) [cytosol] Closed in the default model.

2893. Transport of Acetyl Isoleucine, Extracellular
   Acetyl Isoleucine (Chemspider Id: 9964364) [cytosol] -> Acetyl Isoleucine (Chemspider Id: 9964364) [extracellular] Closed in the default model.

2894. Transport of Acetyl Leucine, Intracellular
   N-Acetylleucine [mitochondria] -> N-Acetylleucine [cytosol] Closed in the default model.

2895. Transport of Acetyl Leucine, Extracellular
   N-Acetylleucine [cytosol] -> N-Acetylleucine [extracellular] Closed in the default model.

2896. Transport of Acetyl Homoserine, Intracellular
   Acetylhomoserine [mitochondria] -> Acetylhomoserine [cytosol] Closed in the default model.

2897. Transport of Acetyl Homoserine, Extracellular
   Acetylhomoserine [cytosol] -> Acetylhomoserine [extracellular] Closed in the default model.

2898. Transport of Phenylacetylglycine, Extracellular
   Phenylacetylglycine_phacgly [cytosol] -> Phenylacetylglycine_phacgly [extracellular] Closed in the default model.

2899. Transport of Estriol
   ATP [cytosol] + estriol [cytosol] + H2O [cytosol] -> ADP [cytosol] + estriol [extracellular] + H+ [cytosol] + Pi [cytosol]
   Evidence: PMID 19489700 Closed in the default model.

2900. P-Cresol Uptake into the Liver
   P-Cresol [extracellular] -> P-Cresol [cytosol]
   Evidence: PMID 21343587 Closed in the default model.

2901. Transport of Trehalose, Reversible
   trehalose [extracellular] -> trehalose [cytosol]
   Evidence: PMID 12065209 Closed in the default model.

2902. Transport of 16Alpha-Hydroxyestrone
   16alpha-hydroxyestrone [cytosol] <-> 16alpha-hydroxyestrone [extracellular]
   Evidence: PMID 24870542

2903. Transport of Maltotetraose, Reversible
   maltotetraose [extracellular] <-> maltotetraose [cytosol]
   Evidence: PMID 24870542

2904. Transport of 6,7-Dihydrobiopterin
   dihydrobiopterin [cytosol] <-> dihydrobiopterin [extracellular]
   Evidence: PMID 24870542

2905. Transport of AlaArgCys, Extracellular
   H+ [extracellular] + Alanyl-Arginyl-Cysteine [extracellular] -> H+ [cytosol] + Alanyl-Arginyl-Cysteine [cytosol]
   Genes: SLC15A1 or SLC15A2 Closed in the default model.

2906. Transport of AlaArgGly, Extracellular
   H+ [extracellular] + Alanyl-Arginyl-Glycine [extracellular] -> H+ [cytosol] + Alanyl-Arginyl-Glycine [cytosol]
   Genes: SLC15A1 or SLC15A2 Closed in the default model.

2907. Transport of AlaAsnLeu, Extracellular
   H+ [extracellular] + Alanyl-Asparaginyl-Leucine [extracellular] -> H+ [cytosol] + Alanyl-Asparaginyl-Leucine [cytosol]
   Genes: SLC15A1 or SLC15A2 Closed in the default model.

2908. Transport of AlaGlyLys, Extracellular
   H+ [extracellular] + Alanyl-Glycyl-Lysine [extracellular] -> H+ [cytosol] + Alanyl-Glycyl-Lysine [cytosol]
   Genes: SLC15A1 or SLC15A2 Closed in the default model.

2909. Transport of AlaHisAla, Extracellular
   H+ [extracellular] + Alanyl-Histidyl-Alanine [extracellular] -> H+ [cytosol] + Alanyl-Histidyl-Alanine [cytosol]
   Genes: SLC15A1 or SLC15A2 Closed in the default model.

2910. Transport of AlaLysThr, Extracellular
   H+ [extracellular] + Alanyl-Lysine-Threonine [extracellular] -> H+ [cytosol] + Alanyl-Lysine-Threonine [cytosol]
   Genes: SLC15A1 or SLC15A2 Closed in the default model.

2911. Transport of ArgAlaAla, Extracellular
   H+ [extracellular] + Arginyl-Alanyl-Alanine [extracellular] -> H+ [cytosol] + Arginyl-Alanyl-Alanine [cytosol]
   Genes: SLC15A1 or SLC15A2 Closed in the default model.

2912. Transport of ArgAlaPhe, Extracellular
   H+ [extracellular] + Arginyl-Alanine-Phenylalanine [extracellular] -> H+ [cytosol] + Arginyl-Alanine-Phenylalanine [cytosol]
   Genes: SLC15A1 or SLC15A2 Closed in the default model.

2913. Transport of ArgAlaThr, Extracellular
   H+ [extracellular] + Arginyl-Alanyl-Threonine [extracellular] -> H+ [cytosol] + Arginyl-Alanyl-Threonine [cytosol]
   Genes: SLC15A1 or SLC15A2 Closed in the default model.

2914. Transport of ArgArg, Extracellular
   H+ [extracellular] + Arginyl-Arginine [extracellular] -> H+ [cytosol] + Arginyl-Arginine [cytosol]
   Genes: SLC15A1 or SLC15A2 Closed in the default model.

2915. Transport of ArgArgLys, Extracellular
   H+ [extracellular] + Arginyl-Arginyl-Lysine [extracellular] <-> H+ [cytosol] + Arginyl-Arginyl-Lysine [cytosol]
   Genes: SLC15A1 or SLC15A2

2916. Transport of ArgArgMet, Extracellular
   H+ [extracellular] + Arginyl-Arginyl-Metheonine [extracellular] -> H+ [cytosol] + Arginyl-Arginyl-Metheonine [cytosol]
   Genes: SLC15A1 or SLC15A2 Closed in the default model.

2917. Transport of ArgCysGly, Extracellular
   H+ [extracellular] + Arginyl-Cystinyl-Glycine [extracellular] -> H+ [cytosol] + Arginyl-Cystinyl-Glycine [cytosol]
   Genes: SLC15A1 or SLC15A2 Closed in the default model.

2918. Transport of ArgCysSer, Extracellular
   H+ [extracellular] + Arginyl-Cystinyl-Serine [extracellular] -> H+ [cytosol] + Arginyl-Cystinyl-Serine [cytosol]
   Genes: SLC15A1 or SLC15A2 Closed in the default model.

2919. Transport of ArgGluGlu, Extracellular
   H+ [extracellular] + Arginyl-Glutamyl-Glutamate [extracellular] -> H+ [cytosol] + Arginyl-Glutamyl-Glutamate [cytosol]
   Genes: SLC15A1 or SLC15A2 Closed in the default model.

2920. Transport of ArgGluPro, Extracellular
   H+ [extracellular] + Arginyl-Glutamyl-Proline [extracellular] -> H+ [cytosol] + Arginyl-Glutamyl-Proline [cytosol]
   Genes: SLC15A1 or SLC15A2 Closed in the default model.

2921. Transport of ArgGlyGly, Extracellular
   H+ [extracellular] + Arginyl-Glycyl-Glycine [extracellular] -> H+ [cytosol] + Arginyl-Glycyl-Glycine [cytosol]
   Genes: SLC15A1 or SLC15A2 Closed in the default model.

2922. Transport of ArgHisThr, Extracellular
   H+ [extracellular] + Arginyl-Histidyl-Threonine [extracellular] -> H+ [cytosol] + Arginyl-Histidyl-Threonine [cytosol]
   Genes: SLC15A1 or SLC15A2 Closed in the default model.

2923. Transport of ArgLeuPhe, Extracellular
   H+ [extracellular] + Arginyl-Leucyl-Phenylalanine [extracellular] -> H+ [cytosol] + Arginyl-Leucyl-Phenylalanine [cytosol]
   Genes: SLC15A1 or SLC15A2 Closed in the default model.

2924. Transport of ArgLysAsp, Extracellular
   H+ [extracellular] + Arginyl-Lysyl-Aspartate [extracellular] -> H+ [cytosol] + Arginyl-Lysyl-Aspartate [cytosol]
   Genes: SLC15A1 or SLC15A2 Closed in the default model.

2925. Transport of ArgPheArg, Extracellular
   H+ [extracellular] + Arginyl-Phenylalanine-Arginine [extracellular] -> H+ [cytosol] + Arginyl-Phenylalanine-Arginine [cytosol]
   Genes: SLC15A1 or SLC15A2 Closed in the default model.

2926. Transport of ArgProMet, Extracellular
   H+ [extracellular] + Arginyl-Prolyl-Methionine [extracellular] -> H+ [cytosol] + Arginyl-Prolyl-Methionine [cytosol]
   Genes: SLC15A1 or SLC15A2 Closed in the default model.

2927. Transport of ArgProThr, Extracellular
   H+ [extracellular] + Arginyl-Prolyl-Threonine [extracellular] -> H+ [cytosol] + Arginyl-Prolyl-Threonine [cytosol]
   Genes: SLC15A1 or SLC15A2 Closed in the default model.

2928. Transport of ArgSerSer, Extracellular
   H+ [extracellular] + Arginyl-Seryl-Serine [extracellular] -> H+ [cytosol] + Arginyl-Seryl-Serine [cytosol]
   Genes: SLC15A1 or SLC15A2 Closed in the default model.

2929. Transport of ArgtyrVal, Extracellular
   H+ [extracellular] + Argtyrval [extracellular] -> H+ [cytosol] + Argtyrval [cytosol]
   Genes: SLC15A1 or SLC15A2 Closed in the default model.

2930. Transport of ArgValCys, Extracellular
   H+ [extracellular] + Arginyl-Valyl-Cysteine [extracellular] -> H+ [cytosol] + Arginyl-Valyl-Cysteine [cytosol]
   Genes: SLC15A1 or SLC15A2 Closed in the default model.

2931. Transport of ArgValTrp, Extracellular
   H+ [extracellular] + Arginyl-Valyl-Tryptophan [extracellular] -> H+ [cytosol] + Arginyl-Valyl-Tryptophan [cytosol]
   Genes: SLC15A1 or SLC15A2 Closed in the default model.

2932. Transport of AsnAsnArg, Extracellular
   H+ [extracellular] + Asparaginyl-Asparaginyl-Arginine [extracellular] -> H+ [cytosol] + Asparaginyl-Asparaginyl-Arginine [cytosol]
   Genes: SLC15A1 or SLC15A2 Closed in the default model.

2933. Transport of AsnCysCys, Extracellular
   H+ [extracellular] + Asparaginyl-Cysteinyl-Cysteine [extracellular] -> H+ [cytosol] + Asparaginyl-Cysteinyl-Cysteine [cytosol]
   Genes: SLC15A1 or SLC15A2 Closed in the default model.

2934. Transport of AsnMetPro, Extracellular
   H+ [extracellular] + Asparaginyl-Methionyl-Proline [extracellular] -> H+ [cytosol] + Asparaginyl-Methionyl-Proline [cytosol]
   Genes: SLC15A1 or SLC15A2 Closed in the default model.

2935. Transport of AsnPheAsp, Extracellular
   H+ [extracellular] + Asparaginyl-Phenylalanyl-Aspartate [extracellular] -> H+ [cytosol] + Asparaginyl-Phenylalanyl-Aspartate [cytosol]
   Genes: SLC15A1 or SLC15A2 Closed in the default model.

2936. Transport of AsnPheCys, Extracellular
   H+ [extracellular] + Asparaginyl-Phenylalanyl-Cysteine [extracellular] -> H+ [cytosol] + Asparaginyl-Phenylalanyl-Cysteine [cytosol]
   Genes: SLC15A1 or SLC15A2 Closed in the default model.

2937. Transport of AsntyrGly, Extracellular
   H+ [extracellular] + Asparaginyl-Tyrosyl-Glycine [extracellular] -> H+ [cytosol] + Asparaginyl-Tyrosyl-Glycine [cytosol]
   Genes: SLC15A1 or SLC15A2 Closed in the default model.

2938. Transport of AsntyrPhe, Extracellular
   H+ [extracellular] + Asparaginyl-Tyrosyl-Phenylalanine [extracellular] -> H+ [cytosol] + Asparaginyl-Tyrosyl-Phenylalanine [cytosol]
   Genes: SLC15A1 or SLC15A2 Closed in the default model.

2939. Transport of AsntyrThr, Extracellular
   H+ [extracellular] + Asparaginyl-Tyrosyl-Threonine [extracellular] -> H+ [cytosol] + Asparaginyl-Tyrosyl-Threonine [cytosol]
   Genes: SLC15A1 or SLC15A2 Closed in the default model.

2940. Transport of AspAlaArg, Extracellular
   H+ [extracellular] + Asparaginyl-Alanyl-Arginine [extracellular] -> H+ [cytosol] + Asparaginyl-Alanyl-Arginine [cytosol]
   Genes: SLC15A1 or SLC15A2 Closed in the default model.

2941. Transport of AspAsnGlu, Extracellular
   H+ [extracellular] + Aspartyl-Asparaginyl-Glutamate [extracellular] -> H+ [cytosol] + Aspartyl-Asparaginyl-Glutamate [cytosol]
   Genes: SLC15A1 or SLC15A2 Closed in the default model.

2942. Transport of AspGlu, Extracellular
   H+ [extracellular] + Aspartyl-Glutamate [extracellular] -> H+ [cytosol] + Aspartyl-Glutamate [cytosol]
   Genes: SLC15A1 or SLC15A2 Closed in the default model.

2943. Transport of AspGluPro, Extracellular
   H+ [extracellular] + Aspartyl-Glutamyl-Proline [extracellular] -> H+ [cytosol] + Aspartyl-Glutamyl-Proline [cytosol]
   Genes: SLC15A1 or SLC15A2 Closed in the default model.

2944. Transport of AspGluTrp, Extracellular
   H+ [extracellular] + Aspartyl-Glutamyl-Tryptophan [extracellular] -> H+ [cytosol] + Aspartyl-Glutamyl-Tryptophan [cytosol]
   Genes: SLC15A1 or SLC15A2 Closed in the default model.

2945. Transport of AspHisCys, Extracellular
   H+ [extracellular] + Aspartyl-Histidyl-Cysteine [extracellular] -> H+ [cytosol] + Aspartyl-Histidyl-Cysteine [cytosol]
   Genes: SLC15A1 or SLC15A2 Closed in the default model.

2946. Transport of AspHisPro, Extracellular
   H+ [extracellular] + Aspartyl-Histidyl-Proline [extracellular] -> H+ [cytosol] + Aspartyl-Histidyl-Proline [cytosol]
   Genes: SLC15A1 or SLC15A2 Closed in the default model.

2947. Transport of AspLysGlu, Extracellular
   H+ [extracellular] + Aspartyl-Lysyl-Glutamate [extracellular] -> H+ [cytosol] + Aspartyl-Lysyl-Glutamate [cytosol]
   Genes: SLC15A1 or SLC15A2 Closed in the default model.

2948. Transport of AspLysHis, Extracellular
   H+ [extracellular] + Aspartyl-Lysyl-Histidine [extracellular] -> H+ [cytosol] + Aspartyl-Lysyl-Histidine [cytosol]
   Genes: SLC15A1 or SLC15A2 Closed in the default model.

2949. Transport of AspMetAsp, Extracellular
   H+ [extracellular] + Aspartyl-Methionyl-Aspartate [extracellular] -> H+ [cytosol] + Aspartyl-Methionyl-Aspartate [cytosol]
   Genes: SLC15A1 or SLC15A2 Closed in the default model.

2950. Transport of AspProLys, Extracellular
   H+ [extracellular] + Aspartyl-Prolyl-Lysine [extracellular] -> H+ [cytosol] + Aspartyl-Prolyl-Lysine [cytosol]
   Genes: SLC15A1 or SLC15A2 Closed in the default model.

2951. Transport of AspValAsn, Extracellular
   H+ [extracellular] + Aspartyl-Valyl-Asparagine [extracellular] -> H+ [cytosol] + Aspartyl-Valyl-Asparagine [cytosol]
   Genes: SLC15A1 or SLC15A2 Closed in the default model.

2952. Transport of CysAsnMet, Extracellular
   H+ [extracellular] + Cystyl-Asparaginyl-Methionine [extracellular] -> H+ [cytosol] + Cystyl-Asparaginyl-Methionine [cytosol]
   Genes: SLC15A1 or SLC15A2 Closed in the default model.

2953. Transport of CysAspPhe, Extracellular
   H+ [extracellular] + Cystyl-Aspartyl-Phenylalanine [extracellular] -> H+ [cytosol] + Cystyl-Aspartyl-Phenylalanine [cytosol]
   Genes: SLC15A1 or SLC15A2 Closed in the default model.

2954. Transport of CysCys, Extracellular
   H+ [extracellular] + Cystyl-Cysteine [extracellular] -> H+ [cytosol] + Cystyl-Cysteine [cytosol]
   Genes: SLC15A1 or SLC15A2 Closed in the default model.

2955. Transport of CysGlnMet, Extracellular
   H+ [extracellular] + Cystyl-Glutaminyl-Methionine [extracellular] -> H+ [cytosol] + Cystyl-Glutaminyl-Methionine [cytosol]
   Genes: SLC15A1 or SLC15A2 Closed in the default model.

2956. Transport of CysGluHis, Extracellular
   H+ [extracellular] + Cystyl-Glutamyl-Histidine [extracellular] -> H+ [cytosol] + Cystyl-Glutamyl-Histidine [cytosol]
   Genes: SLC15A1 or SLC15A2 Closed in the default model.

2957. Transport of CysGluTrp, Extracellular
   H+ [extracellular] + Cystyl-Glutamyl-Tryptophan [extracellular] -> H+ [cytosol] + Cystyl-Glutamyl-Tryptophan [cytosol]
   Genes: SLC15A1 or SLC15A2 Closed in the default model.

2958. Transport of CysLeuThr, Extracellular
   H+ [extracellular] + Cystyl-Leucyl-Threonine [extracellular] -> H+ [cytosol] + Cystyl-Leucyl-Threonine [cytosol]
   Genes: SLC15A1 or SLC15A2 Closed in the default model.

2959. Transport of CysSerMet, Extracellular
   H+ [extracellular] + Cystyl-Seryl-Methionine [extracellular] -> H+ [cytosol] + Cystyl-Seryl-Methionine [cytosol]
   Genes: SLC15A1 or SLC15A2 Closed in the default model.

2960. Transport of CystyrAsn, Extracellular
   H+ [extracellular] + Cystyl-Tyrosyl-Asparagine [extracellular] -> H+ [cytosol] + Cystyl-Tyrosyl-Asparagine [cytosol]
   Genes: SLC15A1 or SLC15A2 Closed in the default model.

2961. Transport of GlnAsnGln, Extracellular
   H+ [extracellular] + Glutaminyl-Asparaginyl-Glutamine [extracellular] -> H+ [cytosol] + Glutaminyl-Asparaginyl-Glutamine [cytosol]
   Genes: SLC15A1 or SLC15A2 Closed in the default model.

2962. Transport of GlnHisHis, Extracellular
   H+ [extracellular] + Glutaminyl-Histidyl-Histidine [extracellular] -> H+ [cytosol] + Glutaminyl-Histidyl-Histidine [cytosol]
   Genes: SLC15A1 or SLC15A2 Closed in the default model.

2963. Transport of GlnHisLys, Extracellular
   H+ [extracellular] + Glutaminyl-Histidyl-Lysine [extracellular] -> H+ [cytosol] + Glutaminyl-Histidyl-Lysine [cytosol]
   Genes: SLC15A1 or SLC15A2 Closed in the default model.

2964. Transport of GlnLysLys, Extracellular
   H+ [extracellular] + Glutaminyl-Lysyl-Lysine [extracellular] -> H+ [cytosol] + Glutaminyl-Lysyl-Lysine [cytosol]
   Genes: SLC15A1 or SLC15A2 Closed in the default model.

2965. Transport of GlnLysTrp, Extracellular
   H+ [extracellular] + Glutaminyl-Lysyl-Tryptophan [extracellular] -> H+ [cytosol] + Glutaminyl-Lysyl-Tryptophan [cytosol]
   Genes: SLC15A1 or SLC15A2 Closed in the default model.

2966. Transport of GlnProGlu, Extracellular
   H+ [extracellular] + Glutaminyl-Prolyl-Glutamate [extracellular] -> H+ [cytosol] + Glutaminyl-Prolyl-Glutamate [cytosol]
   Genes: SLC15A1 or SLC15A2 Closed in the default model.

2967. Transport of GlnTrpGlu, Extracellular
   H+ [extracellular] + Glutaminyl-Tryptophanyl-Glutamate [extracellular] -> H+ [cytosol] + Glutaminyl-Tryptophanyl-Glutamate [cytosol]
   Genes: SLC15A1 or SLC15A2 Closed in the default model.

2968. Transport of GlntyrLeu, Extracellular
   H+ [extracellular] + Glutaminyl-Tyrosyl-Leucine [extracellular] -> H+ [cytosol] + Glutaminyl-Tyrosyl-Leucine [cytosol]
   Genes: SLC15A1 or SLC15A2 Closed in the default model.

2969. Transport of GluArgLeu, Extracellular
   H+ [extracellular] + Glutaminyl-Arginyl-Leucine [extracellular] -> H+ [cytosol] + Glutaminyl-Arginyl-Leucine [cytosol]
   Genes: SLC15A1 or SLC15A2 Closed in the default model.

2970. Transport of GluAsnLeu, Extracellular
   H+ [extracellular] + Glutaminyl-Asparaginyl-Leucine [extracellular] -> H+ [cytosol] + Glutaminyl-Asparaginyl-Leucine [cytosol]
   Genes: SLC15A1 or SLC15A2 Closed in the default model.

2971. Transport of GluGlu, Extracellular
   H+ [extracellular] + Glutamyl-Glutamate [extracellular] -> H+ [cytosol] + Glutamyl-Glutamate [cytosol]
   Genes: SLC15A1 or SLC15A2 Closed in the default model.

2972. Transport of GluIleLys, Extracellular
   H+ [extracellular] + Glutamyl-Isoleucyl-Lysine [extracellular] -> H+ [cytosol] + Glutamyl-Isoleucyl-Lysine [cytosol]
   Genes: SLC15A1 or SLC15A2 Closed in the default model.

2973. Transport of GluLeu, Extracellular
   H+ [extracellular] + Glutamyl-Leucine [extracellular] -> H+ [cytosol] + Glutamyl-Leucine [cytosol]
   Genes: SLC15A1 or SLC15A2 Closed in the default model.

2974. Transport of GluMet, Extracellular
   H+ [extracellular] + Glutamyl-Methionine [extracellular] -> H+ [cytosol] + Glutamyl-Methionine [cytosol]
   Genes: SLC15A1 or SLC15A2 Closed in the default model.

2975. Transport of GluMetHis, Extracellular
   H+ [extracellular] + Glutamyl-Methioninyl-Histidine [extracellular] -> H+ [cytosol] + Glutamyl-Methioninyl-Histidine [cytosol]
   Genes: SLC15A1 or SLC15A2 Closed in the default model.

2976. Transport of GluThr, Extracellular
   H+ [extracellular] + Glutamyl-Threonine [extracellular] -> H+ [cytosol] + Glutamyl-Threonine [cytosol]
   Genes: SLC15A1 or SLC15A2 Closed in the default model.

2977. Transport of GluThrLys, Extracellular
   H+ [extracellular] + Glutamyl-Threonyl-Lysine [extracellular] -> H+ [cytosol] + Glutamyl-Threonyl-Lysine [cytosol]
   Genes: SLC15A1 or SLC15A2 Closed in the default model.

2978. Transport of GluTrpAla, Extracellular
   H+ [extracellular] + Glutamyl-Tryptophanyl-Alanine [extracellular] -> H+ [cytosol] + Glutamyl-Tryptophanyl-Alanine [cytosol]
   Genes: SLC15A1 or SLC15A2 Closed in the default model.

2979. Transport of GlyHisAsn, Extracellular
   H+ [extracellular] + Glycyl-Histidyl-Asparagine [extracellular] -> H+ [cytosol] + Glycyl-Histidyl-Asparagine [cytosol]
   Genes: SLC15A1 or SLC15A2 Closed in the default model.

2980. Transport of GlyHisLys, Extracellular
   H+ [extracellular] + Glycyl-Histidyl-Lysine [extracellular] -> H+ [cytosol] + Glycyl-Histidyl-Lysine [cytosol]
   Genes: SLC15A1 or SLC15A2 Closed in the default model.

2981. Transport of GlyLysCys, Extracellular
   H+ [extracellular] + Glycyl-Lysyl-Cysteine [extracellular] -> H+ [cytosol] + Glycyl-Lysyl-Cysteine [cytosol]
   Genes: SLC15A1 or SLC15A2 Closed in the default model.

2982. Transport of GlyLysPhe, Extracellular
   H+ [extracellular] + Glycyl-Lysyl-Phenylalanine [extracellular] -> H+ [cytosol] + Glycyl-Lysyl-Phenylalanine [cytosol]
   Genes: SLC15A1 or SLC15A2 Closed in the default model.

2983. Transport of GlytyrLys, Extracellular
   H+ [extracellular] + Glycyl-Tyrosyl-Lysine [extracellular] -> H+ [cytosol] + Glycyl-Tyrosyl-Lysine [cytosol]
   Genes: SLC15A1 or SLC15A2 Closed in the default model.

2984. Transport of GlyValHis, Extracellular
   H+ [extracellular] + Glycyl-Valyl-Histidine [extracellular] -> H+ [cytosol] + Glycyl-Valyl-Histidine [cytosol]
   Genes: SLC15A1 or SLC15A2 Closed in the default model.

2985. Transport of HisArgCys, Extracellular
   H+ [extracellular] + Histidyl-Arginyl-Cysteine [extracellular] -> H+ [cytosol] + Histidyl-Arginyl-Cysteine [cytosol]
   Genes: SLC15A1 or SLC15A2 Closed in the default model.

2986. Transport of HisArgSer, Extracellular
   H+ [extracellular] + Histidyl-Arginyl-Serine [extracellular] -> H+ [cytosol] + Histidyl-Arginyl-Serine [cytosol]
   Genes: SLC15A1 or SLC15A2 Closed in the default model.

2987. Transport of HisAsp, Extracellular
   H+ [extracellular] + Histidyl-Aspartate [extracellular] -> H+ [cytosol] + Histidyl-Aspartate [cytosol]
   Genes: SLC15A1 or SLC15A2 Closed in the default model.

2988. Transport of HisCysCys, Extracellular
   H+ [extracellular] + Histidyl-Cystyl-Cysteine [extracellular] -> H+ [cytosol] + Histidyl-Cystyl-Cysteine [cytosol]
   Genes: SLC15A1 or SLC15A2 Closed in the default model.

2989. Transport of HisGlnAla, Extracellular
   H+ [extracellular] + Histidyl-Glutaminyl-Alanine [extracellular] -> H+ [cytosol] + Histidyl-Glutaminyl-Alanine [cytosol]
   Genes: SLC15A1 or SLC15A2 Closed in the default model.

2990. Transport of HisGlu, Extracellular
   H+ [extracellular] + Histidyl-Glutamate [extracellular] -> H+ [cytosol] + Histidyl-Glutamate [cytosol]
   Genes: SLC15A1 or SLC15A2 Closed in the default model.

2991. Transport of HisGluGln, Extracellular
   H+ [extracellular] + Histidyl-Glutamyl-Glutamine [extracellular] -> H+ [cytosol] + Histidyl-Glutamyl-Glutamine [cytosol]
   Genes: SLC15A1 or SLC15A2 Closed in the default model.

2992. Transport of HisGlyLys, Extracellular
   H+ [extracellular] + Histidyl-Lysyl-Lysine [extracellular] -> H+ [cytosol] + Histidyl-Lysyl-Lysine [cytosol]
   Genes: SLC15A1 or SLC15A2 Closed in the default model.

2993. Transport of HisHisLys, Extracellular
   H+ [extracellular] + Histidyl-Histidyl-Lysine [extracellular] -> H+ [cytosol] + Histidyl-Histidyl-Lysine [cytosol]
   Genes: SLC15A1 or SLC15A2 Closed in the default model.

2994. Transport of HisLysAla, Extracellular
   H+ [extracellular] + Histidyl-Lysyl-Alanine [extracellular] -> H+ [cytosol] + Histidyl-Lysyl-Alanine [cytosol]
   Genes: SLC15A1 or SLC15A2 Closed in the default model.

2995. Transport of HisLysGlu, Extracellular
   H+ [extracellular] + Histidyl-Lysyl-Glutamate [extracellular] -> H+ [cytosol] + Histidyl-Lysyl-Glutamate [cytosol]
   Genes: SLC15A1 or SLC15A2 Closed in the default model.

2996. Transport of HisLysIle, Extracellular
   H+ [extracellular] + Histidyl-Lysyl-Isoleucine [extracellular] -> H+ [cytosol] + Histidyl-Lysyl-Isoleucine [cytosol]
   Genes: SLC15A1 or SLC15A2 Closed in the default model.

2997. Transport of HisLysThr, Extracellular
   H+ [extracellular] + Histidyl-Lysyl-Threonine [extracellular] -> H+ [cytosol] + Histidyl-Lysyl-Threonine [cytosol]
   Genes: SLC15A1 or SLC15A2 Closed in the default model.

2998. Transport of HisLysVal, Extracellular
   H+ [extracellular] + Histidyl-Lysyl-Valine [extracellular] -> H+ [cytosol] + Histidyl-Lysyl-Valine [cytosol]
   Genes: SLC15A1 or SLC15A2 Closed in the default model.

2999. Transport of HisMet, Extracellular
   H+ [extracellular] + Histidyl-Methionine [extracellular] -> H+ [cytosol] + Histidyl-Methionine [cytosol]
   Genes: SLC15A1 or SLC15A2 Closed in the default model.

3000. Transport of HisMetGln, Extracellular
   H+ [extracellular] + Histidyl-Methionyl-Glutamine [extracellular] -> H+ [cytosol] + Histidyl-Methionyl-Glutamine [cytosol]
   Genes: SLC15A1 or SLC15A2 Closed in the default model.

3001. Transport of HisPheArg, Extracellular
   H+ [extracellular] + Histidyl-Phenylalanyl-Arginine [extracellular] -> H+ [cytosol] + Histidyl-Phenylalanyl-Arginine [cytosol]
   Genes: SLC15A1 or SLC15A2 Closed in the default model.

3002. Transport of HisProLys, Extracellular
   H+ [extracellular] + Histidyl-Prolyl-Lysine [extracellular] -> H+ [cytosol] + Histidyl-Prolyl-Lysine [cytosol]
   Genes: SLC15A1 or SLC15A2 Closed in the default model.

3003. Transport of HisTrpHis, Extracellular
   H+ [extracellular] + Histidyl-Tryptophanyl-Histidine [extracellular] -> H+ [cytosol] + Histidyl-Tryptophanyl-Histidine [cytosol]
   Genes: SLC15A1 or SLC15A2 Closed in the default model.

3004. Transport of IleArgIle, Extracellular
   H+ [extracellular] + Isoleucyl-Arginyl-Isoleucine [extracellular] -> H+ [cytosol] + Isoleucyl-Arginyl-Isoleucine [cytosol]
   Genes: SLC15A1 or SLC15A2 Closed in the default model.

3005. Transport of IleAsnHis, Extracellular
   H+ [extracellular] + Isoleucyl-Asparaginyl-Histidine [extracellular] -> H+ [cytosol] + Isoleucyl-Asparaginyl-Histidine [cytosol]
   Genes: SLC15A1 or SLC15A2 Closed in the default model.

3006. Transport of IleAsp, Extracellular
   H+ [extracellular] + Isolecyl-Aspartate [extracellular] -> H+ [cytosol] + Isolecyl-Aspartate [cytosol]
   Genes: SLC15A1 or SLC15A2 Closed in the default model.

3007. Transport of IleGlnGlu, Extracellular
   H+ [extracellular] + Isolecyl-Glutaminyl-Glutamate [extracellular] -> H+ [cytosol] + Isolecyl-Glutaminyl-Glutamate [cytosol]
   Genes: SLC15A1 or SLC15A2 Closed in the default model.

3008. Transport of IleGlyArg, Extracellular
   H+ [extracellular] + Isolecyl-Glycyl-Arginine [extracellular] -> H+ [cytosol] + Isolecyl-Glycyl-Arginine [cytosol]
   Genes: SLC15A1 or SLC15A2 Closed in the default model.

3009. Transport of IleProLys, Extracellular
   H+ [extracellular] + Isolecyl-Prolyl-Lysine [extracellular] -> H+ [cytosol] + Isolecyl-Prolyl-Lysine [cytosol]
   Genes: SLC15A1 or SLC15A2 Closed in the default model.

3010. Transport of IleSerArg, Extracellular
   H+ [extracellular] + Isolecyl-Seryl-Arginine [extracellular] -> H+ [cytosol] + Isolecyl-Seryl-Arginine [cytosol]
   Genes: SLC15A1 or SLC15A2 Closed in the default model.

3011. Transport of IleTrptyr, Extracellular
   H+ [extracellular] + Isolecyl-Tryptophanyl-Tyrosine [extracellular] -> H+ [cytosol] + Isolecyl-Tryptophanyl-Tyrosine [cytosol]
   Genes: SLC15A1 or SLC15A2 Closed in the default model.

3012. Transport of LeuAlaArg, Extracellular
   H+ [extracellular] + Leucyl-Alanyl-Arginine [extracellular] -> H+ [cytosol] + Leucyl-Alanyl-Arginine [cytosol]
   Genes: SLC15A1 or SLC15A2 Closed in the default model.

3013. Transport of LeuAsnAsp, Extracellular
   H+ [extracellular] + Leucyl-Asparaginyl-Aspartate [extracellular] -> H+ [cytosol] + Leucyl-Asparaginyl-Aspartate [cytosol]
   Genes: SLC15A1 or SLC15A2 Closed in the default model.

3014. Transport of LeuAspLys, Extracellular
   H+ [extracellular] + Leucyl-Aspartyl-Lysine [extracellular] -> H+ [cytosol] + Leucyl-Aspartyl-Lysine [cytosol]
   Genes: SLC15A1 or SLC15A2 Closed in the default model.

3015. Transport of LeuLeuTrp, Extracellular
   H+ [extracellular] + Leucyl-Leucyl-Tryptophan [extracellular] -> H+ [cytosol] + Leucyl-Leucyl-Tryptophan [cytosol]
   Genes: SLC15A1 or SLC15A2 Closed in the default model.

3016. Transport of LeuPro, Extracellular
   H+ [extracellular] + Leucyl-Proline [extracellular] -> H+ [cytosol] + Leucyl-Proline [cytosol]
   Genes: SLC15A1 or SLC15A2 Closed in the default model.

3017. Transport of LeuProArg, Extracellular
   H+ [extracellular] + Leucyl-Prolyl-Arginine [extracellular] -> H+ [cytosol] + Leucyl-Prolyl-Arginine [cytosol]
   Genes: SLC15A1 or SLC15A2 Closed in the default model.

3018. Transport of LeuSerTrp, Extracellular
   H+ [extracellular] + Leucyl-Seryl-Tryptophan [extracellular] -> H+ [cytosol] + Leucyl-Seryl-Tryptophan [cytosol]
   Genes: SLC15A1 or SLC15A2 Closed in the default model.

3019. Transport of LeuTrp, Extracellular
   H+ [extracellular] + Leucyl-Tryptophan [extracellular] -> H+ [cytosol] + Leucyl-Tryptophan [cytosol]
   Genes: SLC15A1 or SLC15A2 Closed in the default model.

3020. Transport of LeuTrpArg, Extracellular
   H+ [extracellular] + Leucyl-Tryptophanyl-Arginine [extracellular] -> H+ [cytosol] + Leucyl-Tryptophanyl-Arginine [cytosol]
   Genes: SLC15A1 or SLC15A2 Closed in the default model.

3021. Transport of Leutyrtyr, Extracellular
   H+ [extracellular] + Leucyl-Tyrosyl-Tyrosine [extracellular] -> H+ [cytosol] + Leucyl-Tyrosyl-Tyrosine [cytosol]
   Genes: SLC15A1 or SLC15A2 Closed in the default model.

3022. Transport of LeuVal, Extracellular
   H+ [extracellular] + Leucyl-Valine [extracellular] -> H+ [cytosol] + Leucyl-Valine [cytosol]
   Genes: SLC15A1 or SLC15A2 Closed in the default model.

3023. Transport of LysArgLeu, Extracellular
   H+ [extracellular] + Lysyl-Arginyl-Leucine [extracellular] -> H+ [cytosol] + Lysyl-Arginyl-Leucine [cytosol]
   Genes: SLC15A1 or SLC15A2 Closed in the default model.

3024. Transport of LysCysHis, Extracellular
   H+ [extracellular] + Lysyl-Cysteinyl-Histidine [extracellular] -> H+ [cytosol] + Lysyl-Cysteinyl-Histidine [cytosol]
   Genes: SLC15A1 or SLC15A2 Closed in the default model.